Result_T_maritima_iTZ479 (ankueken/SCC): genome-scale metabolic model of Thermotoga maritima MSB8
File Result_T_maritima_iTZ479.mat in the GitHub repository ankueken/SCC.
Models/T_maritima_iTZ479.xml

The model has 645 reactions, 565 metabolites and 479 genes. Metabolites by compartment: cytosol 492, extracellular space 73.

Subsystems (reactions, genes):
- Exchange and demand reactions: 82, 0
- Transport: 61, 96
- Purine Metabolism: 32, 13
- Pyrimidine Metabolism: 32, 14
- tRNA Metabolism: 22, 25
- Folate Metabolism: 21, 14
- Fatty Acid Synthesis: 20, 8
- Valine, Leucine, and Isoleucine Metabolism: 15, 13
- Carbohydrate Metabolism: 15, 10
- Methionine Metabolism: 14, 11
- Energy Metabolism: 14, 30
- Purine Biosynthesis: 13, 14
- Phenylalanine Tyrosine Tryptophan Biosynthesis: 13, 12
- Glycolysis/Gluconeogenesis: 13, 13
- Mannan Metabolism: 13, 6
- Peptidoglycan Biosynthesis: 12, 10
- NAD Metabolism: 12, 12
- Terpenoid biosynthesis: 11, 9
- Alternate Carbon Metabolism: 10, 13
- Pyruvate Met: 9, 13
- Riboflavin Metabolism: 9, 5
- Histidine Biosynthesis: 9, 10
- Arginine Biosynthesis: 8, 7
- Citric Acid Cycle: 8, 13
- Others: 8, 7
- Threonine Metabolism: 8, 8
- Pyrimidine Biosynthesis: 8, 9
- Pantothenate and CoA Metabolism: 8, 7
- Pentose Phosphate Pathway: 8, 9
- Lysine Biosynthesis: 7, 7
- Aminosugar Metabolism: 7, 6
- Lipid Biosynthesis: 7, 4
- Chorismate Biosynthesis: 7, 6
- Proline Biosynthesis: 7, 7
- Galactose metabolism: 7, 7
- Xylan Metabolism: 7, 7
- Cysteine Metabolism: 6, 6
- Thiamine Biosynthesis: 6, 3
- Cellulose Metabolism: 5, 5
- Glucuronate Metabolism: 5, 5
- Glycine and Serine Metabolism: 5, 5
- Glucan Metabolism: 5, 6
- Alanine and Aspartate Metabolism: 4, 3
- Glutamate Metabolism: 4, 7
- Inositol Phosphate Metabolism: 4, 3
- Rhamnose Metabolism: 4, 3
- Starch Metabolism: 3, 2
- Spermidine Biosynthesis: 3, 2
- Arabinose Metabolism: 2, 2
- Biotin Biosynthesis: 2, 2
- Butanoate Metabolism: 2, 2
- Entner-Doudoroff pathway: 2, 4
- Ribose Metabolism: 2, 1
- Raffinose Metabolism: 2, 2
- Glycogene synthesis: 2, 3
- Glycerophospholipid Metabolism: 2, 1
- Laminarine Metabolism: 2, 3
- Maltose Metabolism: 2, 2
- Mannitol Metabolism: 2, 1
- Glycolipid Synthesis: 2, 0
- Reactions with no subsystem: 1, 0
- Pantothenate and CoA Biosynthesis: 1, 1
- Glutamate and glutamin metabolism: 1, 0
- Glycogen Metabolism: 1, 1
- Serine Metabolism: 1, 1
- Pentose and Glucuronate Interconversions: 1, 1
- Vitamin B6 Metabolism: 1, 2
- Sucrose Metabolism: 1, 3
- Trehalose Metabolism: 1, 0
- Fructose Metabolism: 1, 1

Biomass reaction Biomass Thermotoga - values taken from iJR904: 0.05 5-Methyltetrahydrofolate + 0.003495 Thermotoga maritima glycolipid 1 + 0.003495 Thermotoga maritima glycolipid 2 + 5e-05 Acetyl-CoA + 0.488 L-Alanine + 0.001 AMP + 0.281 L-Arginine + 0.458 L-Aspartate + 45.7318 ATP + 6e-06 Coenzyme A + 0.126 CTP + 0.087 L-Cysteine + 0.0247 dATP + 0.0254 dCTP + 0.0254 dGTP + 0.001398 13,14-Dimethyloctacosanedioic acid ACP (C30:0 ACP) + 0.001398 15,16-Dimethyltriacontanedioic acid ACP (C32:0 ACP) + 0.0247 dTTP + 1e-05 Flavin adenine dinucleotide oxidized + 0.25 L-Glutamine + 0.25 L-Glutamate + 0.582 Glycine + 0.154 Glycogen + 0.203 GTP + 45.5608 H2O + 0.09 L-Histidine + 0.276 L-Isoleucine + 0.428 L-Leucine + 0.326 L-Lysine + 0.146 L-Methionine + 0.00215 Nicotinamide adenine dinucleotide + 5e-05 Nicotinamide adenine dinucleotide - reduced + 0.00013 Nicotinamide adenine dinucleotide phosphate + 0.0004 Nicotinamide adenine dinucleotide phosphate - reduced + 0.001398 1,2-dihexadecanoyl-sn-glycerol 3-phosphate + 0.0276 Peptidoglycan subunit of Thermotoga maritima + 0.001398 Phosphatidylglycerophosphate (dihexadecanoyl, n-C16:0) + 0.176 L-Phenylalanine + 0.21 L-Proline + 0.035 Putrescine + 0.205 L-Serine + 0.007 Spermidine + 3e-06 Succinyl-CoA + 0.241 L-Threonine + 0.054 L-Tryptophan + 0.131 L-Tyrosine + 0.001398 Undecaprenyl diphosphate + 0.136 UTP + 0.402 L-Valine => 45.5608 ADP + 45.5603 H+ + 45.5628 Phosphate + 0.7302 Diphosphate